# Glycolysis / Gluconeogenesis - Allobosea sp. NBC_00550
KEGG pathway bow00010
Organism: Allobosea sp. NBC_00550 (Prokaryotes > Bacteria > Alphaproteobacteria > Allobosea)
Projected from a reference pathway through KEGG orthologs, so not all of it need apply to this organism.
Only part of this genome's gene assignments is listed here.
Class: Metabolism > Carbohydrate metabolism

## Gluconeogenesis, oxaloacetate => fructose-6P (module M00003, complete in this genome)
Step 1: Oxaloacetate => Phosphoenolpyruvate. ATP + Oxaloacetate <=> ADP + Phosphoenolpyruvate + CO2 (R00341, EC 4.1.1.49). Catalysed by phosphoenolpyruvate carboxykinase (ATP): NWE53_23160.
Step 2: Phosphoenolpyruvate <=> 2-Phospho-D-glycerate. 2-Phospho-D-glycerate <=> Phosphoenolpyruvate + H2O (R00658, EC 4.2.1.11). Catalysed by enolase 1/2/3: eno (NWE53_03745).
Step 3: 2-Phospho-D-glycerate <=> 3-Phospho-D-glycerate (R01518, EC 5.4.2.12). Catalysed by 2,3-bisphosphoglycerate-independent phosphoglycerate mutase: gpmI (NWE53_13475).
Step 4: 3-Phospho-D-glycerate <=> 3-Phospho-D-glyceroyl phosphate. Reaction R01512.
Step 5: 3-Phospho-D-glyceroyl phosphate <=> D-Glyceraldehyde 3-phosphate. D-Glyceraldehyde 3-phosphate + Orthophosphate + NAD+ <=> 3-Phospho-D-glyceroyl phosphate + NADH + H+ (R01061, EC 1.2.1.12). Catalysed by glyceraldehyde 3-phosphate dehydrogenase (phosphorylating): gap (NWE53_13665).
Step 6: D-Glyceraldehyde 3-phosphate <=> Glycerone phosphate (R01015, EC 5.3.1.1). Catalysed by triosephosphate isomerase (TIM): tpiA (NWE53_05700).
Step 7: Glycerone phosphate + D-Glyceraldehyde 3-phosphate <=> D-Fructose 1,6-bisphosphate. D-Fructose 1,6-bisphosphate <=> Glycerone phosphate + D-Glyceraldehyde 3-phosphate (R01068, EC 4.1.2.13). Catalysed by fructose-bisphosphate aldolase, class II: fba (NWE53_13685).
Step 8: D-Fructose 1,6-bisphosphate => D-Fructose 6-phosphate. D-Fructose 1,6-bisphosphate + H2O <=> D-Fructose 6-phosphate + Orthophosphate (R00762, EC 3.1.3.11). Catalysed by fructose-1,6-bisphosphatase II / sedoheptulose-1,7-bisphosphatase: glpX (NWE53_02825).

## Further reactions
Phosphoenolpyruvate => Pyruvate. ATP + Pyruvate <=> ADP + Phosphoenolpyruvate (R00200, EC 2.7.1.40). Catalysed by pyruvate kinase: pyk (NWE53_16165).
Pyruvate + Thiamin diphosphate => 2-(alpha-Hydroxyethyl)thiamine diphosphate. Pyruvate + Thiamin diphosphate <=> 2-(alpha-Hydroxyethyl)thiamine diphosphate + CO2 (R00014, EC 1.2.4.1). Catalysed by pyruvate dehydrogenase E1 component subunit alpha: pdhA (NWE53_05955).
2-(alpha-Hydroxyethyl)thiamine diphosphate + Enzyme N6-(lipoyl)lysine <=> [Dihydrolipoyllysine-residue acetyltransferase] S-acetyldihydrolipoyllysine + Thiamin diphosphate (R03270, EC 1.2.4.1). Catalysed by pyruvate dehydrogenase E1 component subunit alpha: pdhA.
[Dihydrolipoyllysine-residue acetyltransferase] S-acetyldihydrolipoyllysine <=> Acetyl-CoA + Enzyme N6-(dihydrolipoyl)lysine. Acetyl-CoA + Enzyme N6-(dihydrolipoyl)lysine <=> CoA + [Dihydrolipoyllysine-residue acetyltransferase] S-acetyldihydrolipoyllysine (R02569, EC 2.3.1.12). Catalysed by pyruvate dehydrogenase E2 component (dihydrolipoyllysine-residue acetyltransferase): NWE53_05965.
Enzyme N6-(dihydrolipoyl)lysine <=> Enzyme N6-(lipoyl)lysine. Enzyme N6-(dihydrolipoyl)lysine + NAD+ <=> Enzyme N6-(lipoyl)lysine + NADH + H+ (R07618, EC 1.8.1.4). Catalysed by dihydrolipoyl dehydrogenase: lpdA (NWE53_05970), lpdA (NWE53_14010), lpdA (NWE53_23030).
alpha-D-Glucose <=> beta-D-Glucose (R01602, EC 5.1.3.3). Catalysed by aldose 1-epimerase: NWE53_28345.
Pyruvate <=> Phosphoenolpyruvate. ATP + Pyruvate + Orthophosphate <=> AMP + Phosphoenolpyruvate + Diphosphate (R00206, EC 2.7.9.1). Catalysed by pyruvate, orthophosphate dikinase: ppdK (NWE53_26745).
D-Glucose 1-phosphate <=> alpha-D-Glucose 6-phosphate (R00959, EC 5.4.2.2). Catalysed by phosphoglucomutase: pgm (NWE53_11875).

## Modules complete in this genome
Glycolysis, core module involving three-carbon compounds (M00002)
Gluconeogenesis, oxaloacetate => fructose-6P (M00003)
